Organism: Saccharomyces cerevisiae S288C
Source: YMDB

## Reactions of these enzymes among the pathway's metabolites
1. PA(14:1(11Z)/14:1(11Z)) + Hydrogen Ion + Cytidine triphosphate => Pyrophosphate + CDP-DG(14:1(11Z)/14:1(11Z)); enzyme: Phosphatidate cytidylyltransferase (CDS1), Phosphatidate cytidylyltransferase, mitochondrial (TAM41)
2. CDP-DG(14:1(11Z)/14:1(11Z)) + Glycerol 3-phosphate => PGP(16:0/16:0) + Hydrogen Ion + Cytidine monophosphate; enzyme: CDP-diacylglycerol--glycerol-3-phosphate 3-phosphatidyltransferase (PGS1)
3. PGP(16:0/16:0) + water => phosphate + PG(16:0/16:0); enzyme: Phosphatidylglycerophosphatase GEP4, mitochondrial (GEP4)
4. PG(16:0/16:0) + CDP-DG(16:1(11Z)/24:0) => Cytidine monophosphate + Hydrogen Ion + CL(14:1(11Z)/14:1(11Z)/16:1(11Z)/24:0); enzyme: Cardiolipin synthase (CRD1)
5. CL(14:1(11Z)/14:1(11Z)/16:1(11Z)/24:0) => 1-MLCL(0:0/16:0/16:0/16:0); enzyme: Cld1p (N1P9W4)
6. 2-MLCL(16:0/16:0/16:0/0:0) => CL(14:1(11Z)/14:1(11Z)/16:1(11Z)/24:0); enzyme: Taz1p (N1NWI7)

## Proteins
Probable 1-acyl-sn-glycerol-3-phosphate acyltransferase (SLC1, YDL052C, P33333); Glycerol-3-phosphate O-acyltransferase 1 (GPT1, YBL011W, P32784); Glycerol-3-phosphate O-acyltransferase 2 (GPT2, YKR067W, P36148); Lysophospholipid acyltransferase (ALE1, YOR175C, Q08548); CDP-diacylglycerol--glycerol-3-phosphate 3-phosphatidyltransferase (PGS1, YCL004W, P25578); Phosphatidate cytidylyltransferase (CDS1, YBR029C, P38221); Cardiolipin synthase (CRD1, YDL142C, Q07560); Lipase 5 (TGL5, YOR081C, Q12043); Lipase 4 (TGL4, YKR089C, P36165); Phosphatidylglycerophosphatase GEP4, mitochondrial (GEP4, YHR100C, P38812); Taz1p (N1NWI7); Cld1p (N1P9W4); Mitochondrial distribution and morphology protein 35 (MDM35, YKL053C-A, O60200); Mitochondrial distribution and morphology protein 10 (MDM10, YAL010C, P18409); Maintenance of mitochondrial morphology protein 1 (MMM1, YLL006W, P41800); Mitochondrial distribution and morphology protein 34 (MDM34, YGL219C, P53083); Phosphatidate cytidylyltransferase, mitochondrial (TAM41, YGR046W, P53230); Protein UPS1, mitochondrial (UPS1, YLR193C, Q05776); Lysophosphatidic acid:oleoyl-CoA acyltransferase 1 (LOA1, YPR139C, Q06508); Mitochondrial distribution and morphology protein 12 (MDM12, YOL009C, Q92328)

## Metabolites
Coenzyme A; Glycerol 3-phosphate; Pyrophosphate; LPA(16:0/0:0); Cytidine triphosphate; Palmityl-CoA; Dihydroxyacetone phosphate; Cytidine monophosphate; NADPH; NADP; hexadec-2-enoyl-CoA; palmitoyl-CoA; hydron; water; phosphate; PA(16:0/16:1(9Z)); CL(14:1(11Z)/14:1(11Z)/16:1(11Z)/24:0); 1-MLCL(0:0/16:0/16:0/16:0); 2-MLCL(16:0/16:0/16:0/0:0); CDP-DG(14:1(11Z)/14:1(11Z)); CDP-DG(16:1(11Z)/24:0); PA(14:1(11Z)/14:1(11Z)); PGP(16:0/16:0); PG(16:0/16:0); Glycerone phosphate

Pathway: Cardiolipin Biosynthesis CL(14:1(11Z)/14:1(11Z)/16:1(11Z)/24:0) (PW009417)